One subsystem of Lactobacillus delbrueckii subsp. bulgaricus ATCC 11842 (Tjmoutinho/Lactobacillus), a genome-scale metabolic model of Lactobacillus delbrueckii subsp. bulgaricus ATCC 11842 = JCM 1002: 10 reactions and 6 genes.
The model file names no subsystems; reactions are grouped by the subsystem or pathway that their identifiers have in BiGG, VMH, KEGG or MetaCyc, so a group may be only a fragment of its pathway.

reaction | equation | compartment | EC | gene rule | PMID
5,10-methylenetetrahydrofolate:NADP+ oxidoreductase | NADP + 5-10-Methylenetetrahydrofolate ⇌ NADPH + 5-10-Methenyltetrahydrofolate | cytosol | 1.5.1.5 | 390333_._7_._peg_._1278 and 390333_._7_._peg_._1278 | -
5,10-Methenyltetrahydrofolate 5-hydrolase(decyclizing) | H2O + 5-10-Methenyltetrahydrofolate ⇌ H+ + 10-Formyltetrahydrofolate | cytosol | 3.5.4.9 | 390333_._7_._peg_._923 or (390333_._7_._peg_._1278 and 390333_._7_._peg_._1278) | -
Formate:tetrahydrofolate ligase (ADP-forming) | ATP + Formate + Tetrahydrofolate ⇌ ADP + Phosphate + 10-Formyltetrahydrofolate | cytosol | 6.3.4.3 | 390333_._7_._peg_._923 | -
rxn03005 | 2 H+ + Tetrahydrofolate + N-Formyl-GAR ⇌ H2O + 5-10-Methenyltetrahydrofolate + GAR | cytosol | 2.1.2.2 | 390333_._7_._peg_._1290 | -
S-Aminomethyldihydrolipoylprotein:(6S)-tetrahydrofolate aminomethyltransferase (ammonia-forming) | H2O + 5-10-Methenyltetrahydrofolate ⇌ H+ + 5-Formyltetrahydrofolate | cytosol | 2.1.2.10 | 390333_._7_._peg_._1290 | -
5-Formyltetrahydrofolate:L-glutamate N-formiminotransferase | L-Glutamate + 5-Formyltetrahydrofolate ⇌ H+ + Tetrahydrofolate + N-Formyl-L-glutamate | cytosol | 2.1.2.5 | 390333_._7_._peg_._1265 | -
5,6,7,8-Tetrahydrofolate:NADP+ oxidoreductase | NADP + Tetrahydrofolate ⇌ NADPH + H+ + Dihydrofolate | cytosol | 1.5.1.3 | 390333_._7_._peg_._735 | -
Dihydrofolate:NADP+ oxidoreductase | NADP + Dihydrofolate ⇌ NADPH + H+ + Folate | cytosol | 1.5.1.3 | 390333_._7_._peg_._735 | -
5-Formyltetrahydrofolate cyclo-ligase (ADP-forming) | ATP + 5-Formyltetrahydrofolate → ADP + Phosphate + 5-10-Methenyltetrahydrofolate | cytosol | 6.3.3.2 | 390333_._7_._peg_._1332 | -
5-methyltetrahydrofolate:NAD+ oxidoreductase | NADH + H+ + 5-10-Methylenetetrahydrofolate → NAD + 5-Methyltetrahydrofolate | cytosol | 1.5.1.20 | - | -

Subsystem: One carbon pool by folate